Recon (CompBtBs/COBRAxy): Vitamin B6 metabolism
Organism: an organism or community that the file does not name
11 reactions and 4 genes.

- H2O + Pyridoxamine 5-Phosphate -> Orthophosphate + Pyridoxamine in the cytosol. Hypothetical Enyme (EC 3.1.3.74), encoded by G_57026__46__1 [PDXP]. PMID 14522954, 6380540.
- H2O + Oxygen + Pyridoxamine -> Hydrogen Peroxide + Ammonium + Pyridoxal in the cytosol. Pyridoxamine:Oxygen Oxidoreductase (Deaminating) (EC 1.4.3.5), encoded by G_55163__46__1 [PNPO]. PMID 6088736, 9601034.
- H2O + Oxygen + Pyridoxal -> Hydrogen Peroxide + 4-Pyridoxate in the cytosol. Pyridoxal Dehydrogenase (EC 1.2.3.1), encoded by G_316__46__1 [AOX1]. PMID 6380540.
- ATP + Pyridoxal -> H+ + ADP + Pyridoxal 5-Phosphate in the cytosol. Pyridoxal Kinase (EC 2.7.1.35), encoded by G_8566__46__1 [PDXK].
- H2O + Pyridoxal 5-Phosphate -> Orthophosphate + Pyridoxal in the cytosol. Pyridoxal 5-Phosphate Phosphatase (EC 3.1.3.74), encoded by G_57026__46__1 [PDXP]. PMID 14522954, 6380540.
- ATP + Pyridoxamine -> H+ + ADP + Pyridoxamine 5-Phosphate in the cytosol. Pyridoxamine Kinase (EC 2.7.1.35), encoded by G_8566__46__1 [PDXK].
- H2O + Oxygen + Pyridoxamine 5-Phosphate -> Hydrogen Peroxide + Ammonium + Pyridoxal 5-Phosphate in the cytosol. Pyridoxamine 5'-Phosphate Oxidase (EC 1.4.3.5), encoded by G_55163__46__1 [PNPO]. PMID 6380540.
- Oxygen + Pyridoxine 5-Phosphate -> Hydrogen Peroxide + Pyridoxal 5-Phosphate in the cytosol. Pyridoxine 5'-Phosphate Oxidase (EC 1.4.3.5), encoded by G_55163__46__1 [PNPO]. PMID 15182361, 6380540.
- H2O + Pyridoxine 5-Phosphate -> Orthophosphate + Pyridoxine in the cytosol. Pyridoxine 5-Phosphate Phosphatase (EC 3.1.4.4), encoded by G_57026__46__1 [PDXP]. PMID 14522954, 6380540.
- Oxygen + Pyridoxine -> Hydrogen Peroxide + Pyridoxal in the cytosol. Pyridoxine:Oxygen Oxidoreductase (Deaminating) (EC 1.1.3.12), encoded by G_55163__46__1 [PNPO]. PMID 6088736, 9601034.
- ATP + Pyridoxine -> H+ + ADP + Pyridoxine 5-Phosphate in the cytosol. Pyridoxine Kinase (EC 2.7.1.35), encoded by G_8566__46__1 [PDXK].

Genes: G_57026__46__1, G_55163__46__1, G_316__46__1, G_8566__46__1